A KEGG organism pathway
Organism: Crassaminicella indica (Prokaryotes > Bacteria > Clostridia > Crassaminicella) (part 2 of 4)
Genes are placed on KEGG's reference pathway by orthology. The organism may not use every step.

[Reaction sequence 22]
5. Cobalt-factor III <=> Cobalt-precorrin 4. S-Adenosyl-L-methionine + Cobalt-factor III + Reduced acceptor <=> S-Adenosyl-L-homocysteine + Cobalt-precorrin 4 + Acceptor (R11580, EC 2.1.1.272). Catalysed by precorrin-3B C17-methyltransferase / cobalt-factor III methyltransferase: cobJ (KVH43_09780).
6. Cobalt-precorrin 4 <=> Cobalt-precorrin 5A. Cobalt-precorrin 4 + S-Adenosyl-L-methionine <=> Cobalt-precorrin 5A + S-Adenosyl-L-homocysteine (R05810, EC 2.1.1.271). Catalysed by precorrin-4/cobalt-precorrin-4 C11-methyltransferase: cobM (KVH43_09765).
7. Cobalt-precorrin 5A <=> Cobalt-precorrin 5B. Cobalt-precorrin 5A + H2O <=> Cobalt-precorrin 5B + Acetaldehyde (R07772, EC 3.7.1.12). Catalysed by cobalt-precorrin 5A hydrolase: cbiG (KVH43_09770).
8. Cobalt-precorrin 5B <=> Cobalt-precorrin 6. Cobalt-precorrin 5B + S-Adenosyl-L-methionine <=> Cobalt-precorrin 6 + S-Adenosyl-L-homocysteine (R07773, EC 2.1.1.195). Catalysed by cobalt-precorrin-5B (C1)-methyltransferase: cbiD (KVH43_09750).
9. Cobalt-precorrin 6 <=> Cobalt-dihydro-precorrin 6. Cobalt-precorrin 6 + NADH + H+ <=> Cobalt-dihydro-precorrin 6 + NAD+ (R05812, EC 1.3.1.106). Catalysed by precorrin-6A/cobalt-precorrin-6A reductase: cobK (KVH43_09785).
10. Cobalt-dihydro-precorrin 6 <=> Cobalt-precorrin 7. Cobalt-dihydro-precorrin 6 + S-Adenosyl-L-methionine <=> Cobalt-precorrin 7 + S-Adenosyl-L-homocysteine + CO2 (R07774, EC 2.1.1.196). Catalysed by cobalt-precorrin-6B (C15)-methyltransferase: cbiT (KVH43_09760).
11. Cobalt-precorrin 7 <=> Cobalt-precorrin 8. Cobalt-precorrin 7 + S-Adenosyl-L-methionine <=> Cobalt-precorrin 8 + S-Adenosyl-L-homocysteine (R07775, EC 2.1.1.289). Catalysed by cobalt-precorrin-7 (C5)-methyltransferase: cbiE (KVH43_09755).
12. Cobalt-precorrin 8 <=> Cobyrinate (R05814, EC 5.4.99.60). Catalysed by precorrin-8X/cobalt-precorrin-8 methylmutase: KVH43_09745.
13. Cobyrinate <=> Cob(II)yrinate a,c diamide. Cobyrinate + 2 L-Glutamine + 2 ATP + 2 H2O <=> Cob(II)yrinate a,c diamide + 2 L-Glutamate + 2 ADP + 2 Orthophosphate (R05815, EC 6.3.5.11). Catalysed by cobyrinic acid a,c-diamide synthase: KVH43_09720.

[Reaction sequence 23 (genes listed for only part of it)]
1. 5-Phospho-alpha-D-ribose 1-diphosphate + L-Glutamine <=> 5-Phosphoribosylamine. 5-Phosphoribosylamine + Diphosphate + L-Glutamate <=> L-Glutamine + 5-Phospho-alpha-D-ribose 1-diphosphate + H2O (R01072, EC 2.4.2.14). Catalysed by amidophosphoribosyltransferase: purF (KVH43_07680).
2. 5-Phosphoribosylamine <=> 5'-Phosphoribosylglycinamide. ATP + 5-Phosphoribosylamine + Glycine <=> ADP + Orthophosphate + 5'-Phosphoribosylglycinamide (R04144, EC 6.3.4.13). Catalysed by phosphoribosylamine---glycine ligase: purD (KVH43_07700).
3. 5'-Phosphoribosylglycinamide <=> 5'-Phosphoribosyl-N-formylglycinamide. 10-Formyltetrahydrofolate + 5'-Phosphoribosylglycinamide <=> Tetrahydrofolate + 5'-Phosphoribosyl-N-formylglycinamide (R04325, EC 2.1.2.2). Catalysed by phosphoribosylglycinamide formyltransferase 1: purN (KVH43_07690).
4. 5'-Phosphoribosyl-N-formylglycinamide <=> 2-(Formamido)-N1-(5'-phosphoribosyl)acetamidine. ATP + 5'-Phosphoribosyl-N-formylglycinamide + L-Glutamine + H2O <=> ADP + Orthophosphate + 2-(Formamido)-N1-(5'-phosphoribosyl)acetamidine + L-Glutamate (R04463, EC 6.3.5.3). Catalysed by phosphoribosylformylglycinamidine synthase: KVH43_07660.
5. 2-(Formamido)-N1-(5'-phosphoribosyl)acetamidine <=> Aminoimidazole ribotide. ATP + 2-(Formamido)-N1-(5'-phosphoribosyl)acetamidine <=> ADP + Orthophosphate + Aminoimidazole ribotide (R04208, EC 6.3.3.1). Catalysed by phosphoribosylformylglycinamidine cyclo-ligase: purM (KVH43_07685).
6. Aminoimidazole ribotide <=> 5-Carboxyamino-1-(5-phospho-D-ribosyl)imidazole. Reaction R07404. No gene is listed for this step.
7. 5-Carboxyamino-1-(5-phospho-D-ribosyl)imidazole <=> 1-(5-Phospho-D-ribosyl)-5-amino-4-imidazolecarboxylate (R07405, EC 5.4.99.18). Catalysed by 5-(carboxyamino)imidazole ribonucleotide mutase: purE (KVH43_07670).
8. 1-(5-Phospho-D-ribosyl)-5-amino-4-imidazolecarboxylate <=> 1-(5'-Phosphoribosyl)-5-amino-4-(N-succinocarboxamide)-imidazole. ATP + 1-(5-Phospho-D-ribosyl)-5-amino-4-imidazolecarboxylate + L-Aspartate <=> ADP + Orthophosphate + 1-(5'-Phosphoribosyl)-5-amino-4-(N-succinocarboxamide)-imidazole (R04591, EC 6.3.2.6). Catalysed by phosphoribosylaminoimidazole-succinocarboxamide synthase: KVH43_07675.
9. 1-(5'-Phosphoribosyl)-5-amino-4-(N-succinocarboxamide)-imidazole <=> 1-(5'-Phosphoribosyl)-5-amino-4-imidazolecarboxamide. 1-(5'-Phosphoribosyl)-5-amino-4-(N-succinocarboxamide)-imidazole <=> Fumarate + 1-(5'-Phosphoribosyl)-5-amino-4-imidazolecarboxamide (R04559, EC 4.3.2.2). Catalysed by adenylosuccinate lyase: purB (KVH43_12130).
10. 1-(5'-Phosphoribosyl)-5-amino-4-imidazolecarboxamide <=> 1-(5'-Phosphoribosyl)-5-formamido-4-imidazolecarboxamide. 10-Formyltetrahydrofolate + 1-(5'-Phosphoribosyl)-5-amino-4-imidazolecarboxamide <=> Tetrahydrofolate + 1-(5'-Phosphoribosyl)-5-formamido-4-imidazolecarboxamide (R04560, EC 2.1.2.3). Catalysed by phosphoribosylaminoimidazolecarboxamide formyltransferase / IMP cyclohydrolase: purH (KVH43_07695).
11. 1-(5'-Phosphoribosyl)-5-formamido-4-imidazolecarboxamide <=> IMP. IMP + H2O <=> 1-(5'-Phosphoribosyl)-5-formamido-4-imidazolecarboxamide (R01127, EC 3.5.4.10). Catalysed by phosphoribosylaminoimidazolecarboxamide formyltransferase / IMP cyclohydrolase: purH.

[Reaction sequence 24 (genes listed for only part of it)]
1. CO2 + D-Ribulose 1,5-bisphosphate <=> 3-Phospho-D-glycerate. Reaction R00024. No gene is listed for this step.
2. 3-Phospho-D-glycerate <=> 3-Phospho-D-glyceroyl phosphate. Reaction R01512 (KVH43_09960), as in step 7 of reaction sequence 2.
3. 3-Phospho-D-glyceroyl phosphate <=> D-Glyceraldehyde 3-phosphate. Reaction R01061 (gap), as in step 6 of reaction sequence 2.
4. D-Glyceraldehyde 3-phosphate <=> Glycerone phosphate. Reaction R01015 (tpiA), as in step 5 of reaction sequence 2.
5. D-Glyceraldehyde 3-phosphate + Glycerone phosphate <=> D-Fructose 1,6-bisphosphate. Reaction R01068 (KVH43_08065), as in step 4 of reaction sequence 2.
6. D-Fructose 1,6-bisphosphate <=> D-Fructose 6-phosphate. Reaction R00762 (glpX), as in step 8 of reaction sequence 5.
7. D-Fructose 6-phosphate + D-Glyceraldehyde 3-phosphate <=> D-Erythrose 4-phosphate + D-Xylulose 5-phosphate (R01067, EC 2.2.1.1). Catalysed by transketolase: KVH43_07930, KVH43_07935.
8. D-Erythrose 4-phosphate + Glycerone phosphate <=> Sedoheptulose 1,7-bisphosphate. Sedoheptulose 1,7-bisphosphate <=> Glycerone phosphate + D-Erythrose 4-phosphate (R01829, EC 4.1.2.13). Catalysed by fructose-bisphosphate aldolase, class II: KVH43_08065.
9. From the product of step 7: D-Erythrose 4-phosphate + D-Fructose 6-phosphate <=> Sedoheptulose 7-phosphate + D-Glyceraldehyde 3-phosphate. Sedoheptulose 7-phosphate + D-Glyceraldehyde 3-phosphate <=> D-Erythrose 4-phosphate + D-Fructose 6-phosphate (R08575, EC 2.2.1.2). Catalysed by transaldolase: fsa (KVH43_03180).
10. From the product of step 8: Sedoheptulose 1,7-bisphosphate <=> Sedoheptulose 7-phosphate. Reaction R01845. No gene is listed for this step.
11. Sedoheptulose 7-phosphate + D-Glyceraldehyde 3-phosphate <=> D-Ribose 5-phosphate + D-Xylulose 5-phosphate (R01641, EC 2.2.1.1). Catalysed by transketolase: KVH43_07930, KVH43_07935.
12. D-Ribose 5-phosphate <=> D-Ribulose 5-phosphate. Reaction R01056. No gene is listed for this step.
13. From the product of step 11: D-Xylulose 5-phosphate <=> D-Ribulose 5-phosphate. D-Ribulose 5-phosphate <=> D-Xylulose 5-phosphate (R01529, EC 5.1.3.1). Catalysed by ribulose-phosphate 3-epimerase: rpe (KVH43_10965).
14. D-Ribulose 5-phosphate <=> D-Ribulose 1,5-bisphosphate. Reaction R01523. No gene is listed for this step.

[Reaction sequence 25 (genes listed for only part of it)]
1. GTP <=> Formamidopyrimidine nucleoside triphosphate. GTP + H2O <=> Formamidopyrimidine nucleoside triphosphate (R00428, EC 3.5.4.16). Catalysed by GTP cyclohydrolase IA: folE (KVH43_05635).
2. Formamidopyrimidine nucleoside triphosphate <=> 2,5-Diaminopyrimidine nucleoside triphosphate. Formamidopyrimidine nucleoside triphosphate + H2O <=> 2,5-Diaminopyrimidine nucleoside triphosphate + Formate (R05046, EC 3.5.4.16). Catalysed by GTP cyclohydrolase IA: folE.
3. 2,5-Diaminopyrimidine nucleoside triphosphate <=> 2,5-Diamino-6-(5'-triphosphoryl-3',4'-trihydroxy-2'-oxopentyl)-amino-4-oxopyrimidine (R05048, EC 3.5.4.16). Catalysed by GTP cyclohydrolase IA: folE.
4. 2,5-Diamino-6-(5'-triphosphoryl-3',4'-trihydroxy-2'-oxopentyl)-amino-4-oxopyrimidine <=> 7,8-Dihydroneopterin 3'-triphosphate. 7,8-Dihydroneopterin 3'-triphosphate + H2O <=> 2,5-Diamino-6-(5'-triphosphoryl-3',4'-trihydroxy-2'-oxopentyl)-amino-4-oxopyrimidine (R04639, EC 3.5.4.16). Catalysed by GTP cyclohydrolase IA: folE.
5. 7,8-Dihydroneopterin 3'-triphosphate <=> Dihydroneopterin phosphate. Reaction R04638. No gene is listed for this step.
6. Dihydroneopterin phosphate <=> 7,8-Dihydroneopterin. Reaction R04621. No gene is listed for this step.
7. 7,8-Dihydroneopterin <=> 6-(Hydroxymethyl)-7,8-dihydropterin. 7,8-Dihydroneopterin <=> Glycolaldehyde + 6-(Hydroxymethyl)-7,8-dihydropterin (R03504, EC 4.1.2.25). Catalysed by 7,8-dihydroneopterin aldolase/epimerase/oxygenase: folB (KVH43_05625).
8. 6-(Hydroxymethyl)-7,8-dihydropterin <=> 6-Hydroxymethyl-7,8-dihydropterin diphosphate. ATP + 6-(Hydroxymethyl)-7,8-dihydropterin <=> AMP + 6-Hydroxymethyl-7,8-dihydropterin diphosphate (R03503, EC 2.7.6.3). Catalysed by 2-amino-4-hydroxy-6-hydroxymethyldihydropteridine diphosphokinase: folK (KVH43_05620).
9. From the product of step 7: 6-(Hydroxymethyl)-7,8-dihydropterin <=> Dihydropteroate. 6-(Hydroxymethyl)-7,8-dihydropterin + 4-Aminobenzoate <=> Dihydropteroate + H2O (R03066, EC 2.5.1.15). Catalysed by dihydropteroate synthase: folP (KVH43_05630).
10. From the product of step 8: 6-Hydroxymethyl-7,8-dihydropterin diphosphate <=> Dihydropteroate. 6-Hydroxymethyl-7,8-dihydropterin diphosphate + 4-Aminobenzoate <=> Diphosphate + Dihydropteroate (R03067, EC 2.5.1.15). Catalysed by dihydropteroate synthase: folP.
11. Dihydropteroate <=> Dihydrofolate. ATP + Dihydropteroate + L-Glutamate <=> ADP + Orthophosphate + Dihydrofolate (R02237, EC 6.3.2.12, 6.3.2.17). Catalysed by dihydrofolate synthase / folylpolyglutamate synthase: KVH43_09200.
12. Dihydrofolate <=> Tetrahydrofolate. Reaction R00936 or R00939. No gene is listed for this step.

[Reaction sequence 26 (genes listed for only part of it)]
1. GTP <=> 2,5-Diamino-6-(5-phospho-D-ribosylamino)pyrimidin-4(3H)-one. GTP + 4 H2O <=> Formate + 2,5-Diamino-6-(5-phospho-D-ribosylamino)pyrimidin-4(3H)-one + 2 Orthophosphate (R00425, EC 3.5.4.25). Catalysed by 3,4-dihydroxy 2-butanone 4-phosphate synthase / GTP cyclohydrolase II: KVH43_03585.
2. 2,5-Diamino-6-(5-phospho-D-ribosylamino)pyrimidin-4(3H)-one <=> 5-Amino-6-(5'-phosphoribosylamino)uracil. 2,5-Diamino-6-(5-phospho-D-ribosylamino)pyrimidin-4(3H)-one + H2O <=> 5-Amino-6-(5'-phosphoribosylamino)uracil + Ammonia (R03459, EC 3.5.4.26). Catalysed by diaminohydroxyphosphoribosylaminopyrimidine deaminase / 5-amino-6-(5-phosphoribosylamino)uracil reductase: ribD (KVH43_03575).
3. 5-Amino-6-(5'-phosphoribosylamino)uracil <=> 5-Amino-6-(5'-phospho-D-ribitylamino)uracil. 5-Amino-6-(5'-phospho-D-ribitylamino)uracil + NADP+ <=> 5-Amino-6-(5'-phosphoribosylamino)uracil + NADPH + H+ (R03458, EC 1.1.1.193). Catalysed by diaminohydroxyphosphoribosylaminopyrimidine deaminase / 5-amino-6-(5-phosphoribosylamino)uracil reductase: ribD.
4. 5-Amino-6-(5'-phospho-D-ribitylamino)uracil <=> 5-Amino-6-(1-D-ribitylamino)uracil. Reaction R07280. No gene is listed for this step.
5. New starting compound: D-Ribulose 5-phosphate <=> L-3,4-Dihydroxybutan-2-one 4-phosphate. D-Ribulose 5-phosphate <=> L-3,4-Dihydroxybutan-2-one 4-phosphate + Formate (R07281, EC 4.1.99.12). Catalysed by 3,4-dihydroxy 2-butanone 4-phosphate synthase / GTP cyclohydrolase II: KVH43_03585.
6. 5-Amino-6-(1-D-ribitylamino)uracil + L-3,4-Dihydroxybutan-2-one 4-phosphate <=> 6,7-Dimethyl-8-(D-ribityl)lumazine. 5-Amino-6-(1-D-ribitylamino)uracil + L-3,4-Dihydroxybutan-2-one 4-phosphate <=> 6,7-Dimethyl-8-(D-ribityl)lumazine + 2 H2O + Orthophosphate (R04457, EC 2.5.1.78). Catalysed by 6,7-dimethyl-8-ribityllumazine synthase: ribE (KVH43_03590).
7. 6,7-Dimethyl-8-(D-ribityl)lumazine <=> Riboflavin. 2 6,7-Dimethyl-8-(D-ribityl)lumazine <=> Riboflavin + 5-Amino-6-(1-D-ribitylamino)uracil (R00066, EC 2.5.1.9). Catalysed by riboflavin synthase: ribE (KVH43_03580).
8. Riboflavin <=> FMN. ATP + Riboflavin <=> ADP + FMN (R00549, EC 2.7.1.26). Catalysed by riboflavin kinase / FMN adenylyltransferase: KVH43_12220.
9. FMN <=> FAD. ATP + FMN <=> Diphosphate + FAD (R00161, EC 2.7.7.2). Catalysed by riboflavin kinase / FMN adenylyltransferase: KVH43_12220.

[Reaction sequence 27 (genes listed for only part of it)]
1. Malonyl-[acyl-carrier protein] <=> Malonyl-[acp] methyl ester. Reaction R09543. No gene is listed for this step.
2. Malonyl-[acp] methyl ester <=> 3-Ketoglutaryl-[acp] methyl ester. Malonyl-[acp] methyl ester + Malonyl-[acyl-carrier protein] <=> 3-Ketoglutaryl-[acp] methyl ester + CO2 + Acyl-carrier protein (R10115, EC 2.3.1.179). Catalysed by 3-oxoacyl-[acyl-carrier-protein] synthase II: fabF.
3. 3-Ketoglutaryl-[acp] methyl ester <=> 3-Hydroxyglutaryl-[acp] methyl ester. 3-Ketoglutaryl-[acp] methyl ester + NADPH + H+ <=> 3-Hydroxyglutaryl-[acp] methyl ester + NADP+ (R10116, EC 1.1.1.100). Catalysed by 3-oxoacyl-[acyl-carrier protein] reductase: fabG.
4. 3-Hydroxyglutaryl-[acp] methyl ester <=> Enoylglutaryl-[acp] methyl ester. 3-Hydroxyglutaryl-[acp] methyl ester <=> Enoylglutaryl-[acp] methyl ester + H2O (R10117, EC 4.2.1.59). Catalysed by 3-hydroxyacyl-[acyl-carrier-protein] dehydratase: fabZ.
5. Enoylglutaryl-[acp] methyl ester <=> Glutaryl-[acp] methyl ester. Enoylglutaryl-[acp] methyl ester + NADPH + H+ <=> Glutaryl-[acp] methyl ester + NADP+ (R10118, EC 1.3.1.10). Catalysed by enoyl-[acyl-carrier protein] reductase I: fabI.
6. Glutaryl-[acp] methyl ester <=> 3-Ketopimeloyl-[acp] methyl ester. Glutaryl-[acp] methyl ester + Malonyl-[acyl-carrier protein] <=> 3-Ketopimeloyl-[acp] methyl ester + CO2 + Acyl-carrier protein (R10119, EC 2.3.1.179). Catalysed by 3-oxoacyl-[acyl-carrier-protein] synthase II: fabF.
7. 3-Ketopimeloyl-[acp] methyl ester <=> 3-Hydroxypimeloyl-[acp] methyl ester. 3-Ketopimeloyl-[acp] methyl ester + NADPH + H+ <=> 3-Hydroxypimeloyl-[acp] methyl ester + NADP+ (R10120, EC 1.1.1.100). Catalysed by 3-oxoacyl-[acyl-carrier protein] reductase: fabG.
8. 3-Hydroxypimeloyl-[acp] methyl ester <=> Enoylpimeloyl-[acp] methyl ester. 3-Hydroxypimeloyl-[acp] methyl ester <=> Enoylpimeloyl-[acp] methyl ester + H2O (R10121, EC 4.2.1.59). Catalysed by 3-hydroxyacyl-[acyl-carrier-protein] dehydratase: fabZ.
9. Enoylpimeloyl-[acp] methyl ester <=> Pimeloyl-[acyl-carrier protein] methyl ester. Enoylpimeloyl-[acp] methyl ester + NADPH + H+ <=> Pimeloyl-[acyl-carrier protein] methyl ester + NADP+ (R10122, EC 1.3.1.10). Catalysed by enoyl-[acyl-carrier protein] reductase I: fabI.
10. Pimeloyl-[acyl-carrier protein] methyl ester <=> Pimeloyl-[acyl-carrier protein]. Reaction R09725. No gene is listed for this step.

[Reaction sequence 28 (genes listed for only part of it)]
1. Sulfur-carrier protein <=> Adenylyl-[sulfur-carrier protein]. Sulfur-carrier protein + ATP <=> Adenylyl-[sulfur-carrier protein] + Diphosphate (R07459, EC 2.7.7.73). Catalysed by sulfur carrier protein ThiS adenylyltransferase: thiF (KVH43_04010).
2. Adenylyl-[sulfur-carrier protein] <=> Thiocarboxy-[sulfur-carrier protein]. [Enzyme]-S-sulfanylcysteine + Adenylyl-[sulfur-carrier protein] + Reduced acceptor <=> AMP + Thiocarboxy-[sulfur-carrier protein] + [Enzyme]-cysteine + Acceptor (R07461, EC 2.8.1.4). Catalysed by tRNA uracil 4-sulfurtransferase: thiI (KVH43_00285).
3. New starting compound: L-Tyrosine <=> Iminoglycine. L-Tyrosine + S-Adenosyl-L-methionine + Reduced acceptor <=> Iminoglycine + 4-Cresol + 5'-Deoxyadenosine + L-Methionine + Acceptor (R10246, EC 4.1.99.19). Catalysed by 2-iminoacetate synthase: hydG (KVH43_01515), thiH (KVH43_04000).
4. 1-Deoxy-D-xylulose 5-phosphate + Iminoglycine + Thiocarboxy-[sulfur-carrier protein] <=> 2-[(2R,5Z)-2-Carboxy-4-methylthiazol-5(2H)-ylidene]ethyl phosphate. 1-Deoxy-D-xylulose 5-phosphate + Iminoglycine + Thiocarboxy-[sulfur-carrier protein] <=> 2-[(2R,5Z)-2-Carboxy-4-methylthiazol-5(2H)-ylidene]ethyl phosphate + Sulfur-carrier protein + 2 H2O (R10247, EC 2.8.1.10). Catalysed by thiazole synthase: KVH43_04005.
5. 2-[(2R,5Z)-2-Carboxy-4-methylthiazol-5(2H)-ylidene]ethyl phosphate <=> 2-(2-Carboxy-4-methylthiazol-5-yl)ethyl phosphate. Reaction R09977. No gene is listed for this step.
6. New starting compound: Aminoimidazole ribotide <=> 4-Amino-2-methyl-5-(phosphooxymethyl)pyrimidine. Aminoimidazole ribotide + S-Adenosyl-L-methionine <=> 4-Amino-2-methyl-5-(phosphooxymethyl)pyrimidine + 5'-Deoxyadenosine + L-Methionine + Formate + CO (R03472, EC 4.1.99.17). Catalysed by phosphomethylpyrimidine synthase: thiC (KVH43_03995).
7. 4-Amino-2-methyl-5-(phosphooxymethyl)pyrimidine <=> 4-Amino-5-hydroxymethyl-2-methylpyrimidine diphosphate. ATP + 4-Amino-2-methyl-5-(phosphooxymethyl)pyrimidine <=> ADP + 4-Amino-5-hydroxymethyl-2-methylpyrimidine diphosphate (R04509, EC 2.7.4.7). Catalysed by hydroxymethylpyrimidine/phosphomethylpyrimidine kinase: thiD (KVH43_01280).
8. 4-Amino-5-hydroxymethyl-2-methylpyrimidine diphosphate + 2-(2-Carboxy-4-methylthiazol-5-yl)ethyl phosphate <=> Thiamin monophosphate. 4-Amino-5-hydroxymethyl-2-methylpyrimidine diphosphate + 2-(2-Carboxy-4-methylthiazol-5-yl)ethyl phosphate <=> Thiamin monophosphate + Diphosphate + CO2 (R10712, EC 2.5.1.3). Catalysed by thiamine-phosphate pyrophosphorylase: thiE (KVH43_01285), thiE (KVH43_03990).
9. Thiamin monophosphate <=> Thiamin diphosphate. Reaction R00617. No gene is listed for this step.

[Reaction sequence 29 (genes listed for only part of it)]
1. D-Glyceraldehyde 3-phosphate + Pyruvate <=> 1-Deoxy-D-xylulose 5-phosphate. Pyruvate + D-Glyceraldehyde 3-phosphate <=> 1-Deoxy-D-xylulose 5-phosphate + CO2 (R05636, EC 2.2.1.7). Catalysed by 1-deoxy-D-xylulose-5-phosphate synthase: dxs (KVH43_11840).
2. 1-Deoxy-D-xylulose 5-phosphate <=> 2-C-Methyl-D-erythritol 4-phosphate. 2-C-Methyl-D-erythritol 4-phosphate + NADP+ <=> 1-Deoxy-D-xylulose 5-phosphate + NADPH + H+ (R05688, EC 1.1.1.267). Catalysed by 1-deoxy-D-xylulose-5-phosphate reductoisomerase: KVH43_12280.
3. 2-C-Methyl-D-erythritol 4-phosphate <=> 4-(Cytidine 5'-diphospho)-2-C-methyl-D-erythritol. 2-C-Methyl-D-erythritol 4-phosphate + CTP <=> 4-(Cytidine 5'-diphospho)-2-C-methyl-D-erythritol + Diphosphate (R05633, EC 2.7.7.60). Catalysed by 2-C-methyl-D-erythritol 4-phosphate cytidylyltransferase: ispD (KVH43_06240).
4. 4-(Cytidine 5'-diphospho)-2-C-methyl-D-erythritol <=> 2-Phospho-4-(cytidine 5'-diphospho)-2-C-methyl-D-erythritol. 4-(Cytidine 5'-diphospho)-2-C-methyl-D-erythritol + ATP <=> 2-Phospho-4-(cytidine 5'-diphospho)-2-C-methyl-D-erythritol + ADP (R05634, EC 2.7.1.148). Catalysed by 4-diphosphocytidyl-2-C-methyl-D-erythritol kinase: ispE (KVH43_03435).
5. 2-Phospho-4-(cytidine 5'-diphospho)-2-C-methyl-D-erythritol <=> 2-C-Methyl-D-erythritol 2,4-cyclodiphosphate. 2-Phospho-4-(cytidine 5'-diphospho)-2-C-methyl-D-erythritol <=> 2-C-Methyl-D-erythritol 2,4-cyclodiphosphate + CMP (R05637, EC 4.6.1.12). Catalysed by 2-C-methyl-D-erythritol 2,4-cyclodiphosphate synthase: ispF (KVH43_06245).
6. 2-C-Methyl-D-erythritol 2,4-cyclodiphosphate <=> 1-Hydroxy-2-methyl-2-butenyl 4-diphosphate. 2-C-Methyl-D-erythritol 2,4-cyclodiphosphate + 2 Reduced ferredoxin <=> 1-Hydroxy-2-methyl-2-butenyl 4-diphosphate + H2O + 2 Oxidized ferredoxin (R08689, EC 1.17.7.1). Catalysed by (E)-4-hydroxy-3-methylbut-2-enyl-diphosphate synthase: ispG (KVH43_12270). Alternatively: 1-Hydroxy-2-methyl-2-butenyl 4-diphosphate + H2O + Oxidized flavodoxin <=> 2-C-Methyl-D-erythritol 2,4-cyclodiphosphate + Reduced flavodoxin (R10859, EC 1.17.7.3). Catalysed by (E)-4-hydroxy-3-methylbut-2-enyl-diphosphate synthase: ispG.
7. 1-Hydroxy-2-methyl-2-butenyl 4-diphosphate <=> Isopentenyl diphosphate. Reaction R05884. No gene is listed for this step.
8. Isopentenyl diphosphate <=> Dimethylallyl diphosphate. Reaction R01123. No gene is listed for this step.

[Reaction sequence 30 (genes listed for only part of it)]
1. Phosphoenolpyruvate + D-Erythrose 4-phosphate <=> 2-Dehydro-3-deoxy-D-arabino-heptonate 7-phosphate. Phosphoenolpyruvate + D-Erythrose 4-phosphate + H2O <=> 2-Dehydro-3-deoxy-D-arabino-heptonate 7-phosphate + Orthophosphate (R01826, EC 2.5.1.54). Catalysed by 3-deoxy-7-phosphoheptulonate synthase: aroF (KVH43_05615).
2. 2-Dehydro-3-deoxy-D-arabino-heptonate 7-phosphate <=> 3-Dehydroquinate. 2-Dehydro-3-deoxy-D-arabino-heptonate 7-phosphate <=> 3-Dehydroquinate + Orthophosphate (R03083, EC 4.2.3.4). Catalysed by 3-dehydroquinate synthase: aroB (KVH43_09515).
3. 3-Dehydroquinate <=> 3-Dehydroshikimate. 3-Dehydroquinate <=> 3-Dehydroshikimate + H2O (R03084, EC 4.2.1.10). Catalysed by 3-dehydroquinate dehydratase II: aroQ (KVH43_09540).
4. 3-Dehydroshikimate <=> Shikimate. Reaction R02413. No gene is listed for this step.
5. Shikimate <=> Shikimate 3-phosphate. ATP + Shikimate <=> ADP + Shikimate 3-phosphate (R02412, EC 2.7.1.71). Catalysed by shikimate kinase: KVH43_09535.
6. Shikimate 3-phosphate <=> 5-O-(1-Carboxyvinyl)-3-phosphoshikimate. Phosphoenolpyruvate + Shikimate 3-phosphate <=> Orthophosphate + 5-O-(1-Carboxyvinyl)-3-phosphoshikimate (R03460, EC 2.5.1.19). Catalysed by 3-phosphoshikimate 1-carboxyvinyltransferase: aroA (KVH43_09520).
7. 5-O-(1-Carboxyvinyl)-3-phosphoshikimate <=> Chorismate. 5-O-(1-Carboxyvinyl)-3-phosphoshikimate <=> Chorismate + Orthophosphate (R01714, EC 4.2.3.5). Catalysed by chorismate synthase: aroC (KVH43_09525).

[Reaction sequence 31]
1. L-Glutamine <=> Carbamoyl phosphate. 2 ATP + L-Glutamine + HCO3- + H2O <=> 2 ADP + Orthophosphate + L-Glutamate + Carbamoyl phosphate (R00575, EC 6.3.5.5). Catalysed by carbamoyl-phosphate synthase large subunit: carB (KVH43_05155); carbamoyl-phosphate synthase small subunit: carA (KVH43_05150).
2. Carbamoyl phosphate <=> N-Carbamoyl-L-aspartate. Carbamoyl phosphate + L-Aspartate <=> Orthophosphate + N-Carbamoyl-L-aspartate (R01397, EC 2.1.3.2). Catalysed by aspartate carbamoyltransferase catalytic subunit: pyrB (KVH43_07025).
3. N-Carbamoyl-L-aspartate <=> (S)-Dihydroorotate. (S)-Dihydroorotate + H2O <=> N-Carbamoyl-L-aspartate (R01993, EC 3.5.2.3). Catalysed by dihydroorotase: KVH43_09010.
4. (S)-Dihydroorotate <=> Orotate. (S)-Dihydroorotate + NAD+ <=> Orotate + H+ + NADH (R01869, EC 1.3.1.14). Catalysed by dihydroorotate dehydrogenase electron transfer subunit: KVH43_02750; dihydroorotate dehydrogenase (NAD+) catalytic subunit: KVH43_02745.
5. Orotate + 5-Phospho-alpha-D-ribose 1-diphosphate <=> Orotidine 5'-phosphate. Orotidine 5'-phosphate + Diphosphate <=> Orotate + 5-Phospho-alpha-D-ribose 1-diphosphate (R01870, EC 2.4.2.10). Catalysed by orotate phosphoribosyltransferase: pyrE (KVH43_05740).
6. Orotidine 5'-phosphate <=> UMP. Orotidine 5'-phosphate <=> UMP + CO2 (R00965, EC 4.1.1.23). Catalysed by orotidine-5'-phosphate decarboxylase: pyrF (KVH43_02755).

[Reaction sequence 32 (genes listed for only part of it)]
1. L-Glutamate <=> L-Glutamyl-tRNA(Glu). tRNA(Glu) + L-Glutamate + ATP <=> L-Glutamyl-tRNA(Glu) + Diphosphate + AMP (R05578, EC 6.1.1.24). Catalysed by nondiscriminating glutamyl-tRNA synthetase: gltX (KVH43_06260).
2. L-Glutamyl-tRNA(Glu) <=> (S)-4-Amino-5-oxopentanoate. L-Glutamyl-tRNA(Glu) + NADPH + H+ <=> (S)-4-Amino-5-oxopentanoate + tRNA(Glu) + NADP+ (R04109, EC 1.2.1.70). Catalysed by glutamyl-tRNA reductase: hemA (KVH43_09775).
3. (S)-4-Amino-5-oxopentanoate <=> 5-Aminolevulinate. 5-Aminolevulinate <=> (S)-4-Amino-5-oxopentanoate (R02272, EC 5.4.3.8). Catalysed by glutamate-1-semialdehyde 2,1-aminomutase: hemL (KVH43_09810).
4. 5-Aminolevulinate <=> Porphobilinogen. 2 5-Aminolevulinate <=> Porphobilinogen + 2 H2O (R00036, EC 4.2.1.24). Catalysed by porphobilinogen synthase: hemB (KVH43_09805).
5. Porphobilinogen <=> Hydroxymethylbilane. 4 Porphobilinogen + H2O <=> Hydroxymethylbilane + 4 Ammonia (R00084, EC 2.5.1.61). Catalysed by hydroxymethylbilane synthase: hemC (KVH43_09795).
6. Hydroxymethylbilane <=> Uroporphyrinogen III. Hydroxymethylbilane <=> Uroporphyrinogen III + H2O (R03165, EC 4.2.1.75). Catalysed by uroporphyrinogen III methyltransferase / synthase: cobA.
7. Uroporphyrinogen III <=> Coproporphyrinogen III. Reaction R03197. No gene is listed for this step.
8. Coproporphyrinogen III <=> Protoporphyrinogen IX. Reaction R03220 or R06895. No gene is listed for this step.
9. Protoporphyrinogen IX <=> Protoporphyrin. Reaction R03222 or R09489 or R12605. No gene is listed for this step.
10. Protoporphyrin <=> Heme. Reaction R00310. No gene is listed for this step.

[Reaction sequence 33 (genes listed for only part of it)]
1. Uroporphyrinogen III <=> Precorrin 2. Reaction R03194 (cobA), as in step 1 of reaction sequence 22.
2. Precorrin 2 <=> Precorrin 3A. Reaction R03948. No gene is listed for this step.
3. Precorrin 3A <=> Precorrin 3B. Reaction R05217. No gene is listed for this step.
4. Precorrin 3B <=> Precorrin 4. S-Adenosyl-L-methionine + Precorrin 3B <=> S-Adenosyl-L-homocysteine + Precorrin 4 (R05180, EC 2.1.1.131). Catalysed by precorrin-3B C17-methyltransferase / cobalt-factor III methyltransferase: cobJ.
5. Precorrin 4 <=> Precorrin 5. S-Adenosyl-L-methionine + Precorrin 4 <=> S-Adenosyl-L-homocysteine + Precorrin 5 (R05181, EC 2.1.1.133). Catalysed by precorrin-4/cobalt-precorrin-4 C11-methyltransferase: cobM.
6. Precorrin 5 <=> Precorrin 6X. Reaction R05219. No gene is listed for this step.
7. Precorrin 6X <=> Precorrin 6Y. Precorrin 6Y + NADP+ <=> Precorrin 6X + NADPH + H+ (R05150, EC 1.3.1.54). Catalysed by precorrin-6A/cobalt-precorrin-6A reductase: cobK.
8. Precorrin 6Y <=> Precorrin 8X. Reaction R05149. No gene is listed for this step.
9. Precorrin 8X <=> Hydrogenobyrinate (R05177, EC 5.4.99.61). Catalysed by precorrin-8X/cobalt-precorrin-8 methylmutase: KVH43_09745.
10. Hydrogenobyrinate <=> Hydrogenobyrinate a,c diamide. Hydrogenobyrinate + 2 L-Glutamine + 2 ATP + 2 H2O <=> Hydrogenobyrinate a,c diamide + 2 Orthophosphate + 2 L-Glutamate + 2 ADP (R05224, EC 6.3.5.9). Catalysed by cobyrinic acid a,c-diamide synthase: KVH43_09720.
11. Hydrogenobyrinate a,c diamide <=> Cob(II)yrinate a,c diamide. Reaction R05227. No gene is listed for this step.

[Reaction sequence 34 (genes listed for only part of it)]
1. IMP <=> Xanthosine 5'-phosphate. IMP + NAD+ + H2O <=> Xanthosine 5'-phosphate + NADH + H+ (R01130, EC 1.1.1.205). Catalysed by IMP dehydrogenase: guaB (KVH43_02065).
2. Xanthosine 5'-phosphate <=> GMP. ATP + Xanthosine 5'-phosphate + Ammonia <=> AMP + Diphosphate + GMP (R01230, EC 6.3.5.2). Catalysed by GMP synthase (glutamine-hydrolysing): guaA (KVH43_02060). Alternatively: ATP + Xanthosine 5'-phosphate + L-Glutamine + H2O <=> AMP + Diphosphate + GMP + L-Glutamate (R01231, EC 6.3.5.2). Catalysed by GMP synthase (glutamine-hydrolysing): guaA.
3. GMP <=> GDP. ATP + GMP <=> ADP + GDP (R00332, EC 2.7.4.8). Catalysed by guanylate kinase: gmk (KVH43_10905).
4. GDP <=> GTP. Reaction R00330. No gene is listed for this step.

[Reaction sequence 35 (genes listed for only part of it)]
1. L-Valine <=> 3-Methyl-2-oxobutanoic acid. Reaction R01214 (KVH43_00120, KVH43_01590), as in step 5 of reaction sequence 21.
2. 3-Methyl-2-oxobutanoic acid <=> 2-Dehydropantoate. 5,10-Methylenetetrahydrofolate + 3-Methyl-2-oxobutanoic acid + H2O <=> Tetrahydrofolate + 2-Dehydropantoate (R01226, EC 2.1.2.11). Catalysed by 3-methyl-2-oxobutanoate hydroxymethyltransferase: panB (KVH43_05130).
3. 2-Dehydropantoate <=> (R)-Pantoate. Reaction R02472. No gene is listed for this step.
4. New starting compound: L-Aspartate <=> beta-Alanine. L-Aspartate <=> beta-Alanine + CO2 (R00489, EC 4.1.1.11). Catalysed by aspartate 1-decarboxylase: KVH43_05350.
5. (R)-Pantoate + beta-Alanine <=> Pantothenate. ATP + (R)-Pantoate + beta-Alanine <=> AMP + Diphosphate + Pantothenate (R02473, EC 6.3.2.1). Catalysed by pantoate--beta-alanine ligase: panC (KVH43_01220).

[Reaction sequence 36 (genes listed for only part of it)]
1. AMP <=> IMP. Reaction R00181. No gene is listed for this step.
2. IMP <=> Inosine. IMP + H2O <=> Inosine + Orthophosphate (R01126, EC 3.1.3.5). Catalysed by 5'/3'-nucleotidase: surE (KVH43_11995).
3. From the substrate of step 1: AMP <=> Adenosine. AMP + H2O <=> Adenosine + Orthophosphate (R00183, EC 3.1.3.5). Catalysed by 5'/3'-nucleotidase: surE.
4. Adenosine <=> Inosine. Adenosine + H2O <=> Inosine + Ammonia (R01560, EC 3.5.4.4). Catalysed by purine-nucleoside/S-methyl-5'-thioadenosine phosphorylase / adenosine deaminase: pgeF (KVH43_10760).
5. Inosine <=> Hypoxanthine. Inosine + Orthophosphate <=> Hypoxanthine + alpha-D-Ribose 1-phosphate (R01863, EC 2.4.2.1). Catalysed by purine-nucleoside phosphorylase: KVH43_06855, KVH43_12675; purine-nucleoside phosphorylase: deoD (KVH43_09630); purine-nucleoside/S-methyl-5'-thioadenosine phosphorylase / adenosine deaminase: pgeF.
6. Hypoxanthine <=> Xanthine. Reaction R01768 or R01769. No gene is listed for this step.
7. Xanthine <=> Urate. Reaction R02103 or R02107. No gene is listed for this step.

[Reaction sequence 37 (genes listed for only part of it)]
1. D-Glucose 1-phosphate <=> dTDP-glucose. Reaction R02328 (KVH43_00730), as in step 1 of reaction sequence 15.
2. dTDP-glucose <=> dTDP-4-oxo-6-deoxy-D-glucose. Reaction R06513 (rfbB), as in step 2 of reaction sequence 15.
3. dTDP-4-oxo-6-deoxy-D-glucose <=> dTDP-3-oxo-6-deoxy-D-glucose (R06424, EC 5.3.2.4). Catalysed by TDP-4-oxo-6-deoxy-alpha-D-glucose-3,4-oxoisomerase: KVH43_11465.
4. dTDP-3-oxo-6-deoxy-D-glucose <=> dTDP-3-amino-3,6-dideoxy-D-glucose. dTDP-3-oxo-6-deoxy-D-glucose + L-Glutamate <=> dTDP-3-amino-3,6-dideoxy-D-glucose + 2-Oxoglutarate (R06423, EC 2.6.1.89). Catalysed by dTDP-3-amino-3,6-dideoxy-alpha-D-glucopyranose transaminase: KVH43_11460.
5. dTDP-3-amino-3,6-dideoxy-D-glucose <=> dTDP-3-acetamido-3,6-dideoxy-alpha-D-glucose. Reaction R12549. No gene is listed for this step.

[Reaction sequence 38]
1. Dimethylallyl diphosphate + Isopentenyl diphosphate <=> Geranyl diphosphate. Dimethylallyl diphosphate + Isopentenyl diphosphate <=> Diphosphate + Geranyl diphosphate (R01658, EC 2.5.1.1). Catalysed by geranylgeranyl diphosphate synthase, type II: KVH43_11825.
2. Geranyl diphosphate + Isopentenyl diphosphate <=> trans,trans-Farnesyl diphosphate. Geranyl diphosphate + Isopentenyl diphosphate <=> Diphosphate + trans,trans-Farnesyl diphosphate (R02003, EC 2.5.1.10). Catalysed by geranylgeranyl diphosphate synthase, type II: KVH43_11825.
3. trans,trans-Farnesyl diphosphate + Isopentenyl diphosphate <=> Geranylgeranyl diphosphate. trans,trans-Farnesyl diphosphate + Isopentenyl diphosphate <=> Diphosphate + Geranylgeranyl diphosphate (R02061, EC 2.5.1.29). Catalysed by geranylgeranyl diphosphate synthase, type II: KVH43_11825.

[Reaction sequence 39 (genes listed for only part of it)]
1. IMP <=> N6-(1,2-Dicarboxyethyl)-AMP. GTP + IMP + L-Aspartate <=> GDP + Orthophosphate + N6-(1,2-Dicarboxyethyl)-AMP (R01135, EC 6.3.4.4). Catalysed by adenylosuccinate synthase: KVH43_04490.
2. N6-(1,2-Dicarboxyethyl)-AMP <=> AMP. N6-(1,2-Dicarboxyethyl)-AMP <=> Fumarate + AMP (R01083, EC 4.3.2.2). Catalysed by adenylosuccinate lyase: purB.
3. AMP <=> ADP. ATP + AMP <=> 2 ADP (R00127, EC 2.7.4.3). Catalysed by adenylate kinase: KVH43_06500.
4. ADP <=> ATP. Reaction R00331. No gene is listed for this step.

[Reaction sequence 40 (genes listed for only part of it)]
1. UMP <=> UDP. ATP + UMP <=> ADP + UDP (R00158, EC 2.7.4.22). Catalysed by uridylate kinase: pyrH (KVH43_12305).
2. UDP <=> UTP. Reaction R00156. No gene is listed for this step.
3. UTP <=> CTP. ATP + UTP + Ammonia <=> ADP + Orthophosphate + CTP (R00571, EC 6.3.4.2). Catalysed by CTP synthase: KVH43_03255. Alternatively: ATP + UTP + L-Glutamine + H2O <=> ADP + Orthophosphate + CTP + L-Glutamate (R00573, EC 6.3.4.2). Catalysed by CTP synthase: KVH43_03255.
4. CTP <=> CDP. Reaction R00570. No gene is listed for this step.

[Reaction sequence 41 (genes listed for only part of it)]
1. Pimeloyl-[acyl-carrier protein] <=> 8-Amino-7-oxononanoate. Reaction R10124. No gene is listed for this step.
2. New starting compound: Pimeloyl-CoA <=> 8-Amino-7-oxononanoate. Reaction R03210. No gene is listed for this step.
3. 8-Amino-7-oxononanoate <=> 7,8-Diaminononanoate. S-Adenosyl-L-methionine + 8-Amino-7-oxononanoate <=> S-Adenosyl-4-methylthio-2-oxobutanoate + 7,8-Diaminononanoate (R03231, EC 2.6.1.62). Catalysed by adenosylmethionine---8-amino-7-oxononanoate aminotransferase: bioA (KVH43_02235).
4. 7,8-Diaminononanoate <=> Dethiobiotin. ATP + 7,8-Diaminononanoate + CO2 <=> ADP + Orthophosphate + Dethiobiotin (R03182, EC 6.3.3.3). Catalysed by dethiobiotin synthetase: bioD (KVH43_02230).
5. Dethiobiotin <=> Biotin. Dethiobiotin + Sulfur donor + 2 S-Adenosyl-L-methionine + 2 e- + 2 H+ <=> Biotin + 2 L-Methionine + 2 5'-Deoxyadenosine (R01078, EC 2.8.1.6). Catalysed by biotin synthase: hydE (KVH43_00940), bioB (KVH43_05710).

Name of this pathway: Metabolic pathways - Crassaminicella indica
KEGG pathway cras01100
